Propanoate metabolism - Methanococcus maripaludis C6
KEGG pathway mmx00640
Organism: Methanococcus maripaludis C6 (Prokaryotes > Archaea > Methanobacteriota > Methanococcus)
The steps and any description are KEGG's general ones. This genome's genes are matched to them by orthology.
Class: Metabolism > Carbohydrate metabolism

Reactions:
Propanoyl-CoA <=> Propionyladenylate. Propionyladenylate + CoA <=> AMP + Propanoyl-CoA (R00926, EC 6.2.1.1). Catalysed by acetyl-CoA synthetase: MmarC6_0802, MmarC6_1399.
Propionyladenylate <=> Propanoate. ATP + Propanoate <=> Diphosphate + Propionyladenylate (R01354, EC 6.2.1.1). Catalysed by acetyl-CoA synthetase: MmarC6_0802, MmarC6_1399.
Propanoate <=> Propanoyl-CoA. ATP + Propanoate + CoA <=> ADP + Orthophosphate + Propanoyl-CoA (R00920, EC 6.2.1.13). Catalysed by acetate---CoA ligase (ADP-forming): MmarC6_0700.
Propanoyl-CoA => 2-Oxobutanoate. 2 Oxidized ferredoxin + 2-Oxobutanoate + CoA <=> 2 Reduced ferredoxin + Propanoyl-CoA + CO2 + 2 H+ (R01199, EC 1.2.7.1). Catalysed by pyruvate ferredoxin oxidoreductase alpha subunit: MmarC6_1169; pyruvate ferredoxin oxidoreductase beta subunit: MmarC6_1170; pyruvate ferredoxin oxidoreductase delta subunit: MmarC6_1168; pyruvate ferredoxin oxidoreductase gamma subunit: MmarC6_1167.
Enzyme N6-(dihydrolipoyl)lysine => Enzyme N6-(lipoyl)lysine. Enzyme N6-(dihydrolipoyl)lysine + NAD+ <=> Enzyme N6-(lipoyl)lysine + NADH + H+ (R07618, EC 1.8.1.4). Catalysed by dihydrolipoyl dehydrogenase: MmarC6_1341.
Succinate <=> Succinyl-CoA. ATP + Succinate + CoA <=> ADP + Orthophosphate + Succinyl-CoA (R00405, EC 6.2.1.5). Catalysed by succinyl-CoA synthetase alpha subunit: MmarC6_1700; succinyl-CoA synthetase beta subunit: MmarC6_1562.

Compounds on the reference map, across all species:
Acetyl-CoA; Succinate; Thiamin diphosphate; Malonyl-CoA; Succinyl-CoA; beta-Alanine; Propanoyl-CoA; 2-Oxobutanoate; Glycerone phosphate; Propanoate; (S)-Lactate; 3-Oxopropanoate; (S)-Lactaldehyde; Propanal; Acrylic acid; Methylglyoxal; Propane-1,2-diol; (S)-Methylmalonyl-CoA; Propynoate; Lactoyl-CoA; Propenoyl-CoA; 3-Hydroxypropanoate; (R)-Methylmalonyl-CoA; Methylmalonate; 2-Methylcitrate; beta-Alanyl-CoA; Propanoyl phosphate; (Z)-But-2-ene-1,2,3-tricarboxylate; (2S,3R)-3-Hydroxybutane-1,2,3-tricarboxylate; Hydroxyacetone; 3-Hydroxypropionyl-CoA; Propane-1-ol; Propionyladenylate; 2-Hydroxybutanoic acid; 3-Oxopropionyl-CoA; (S)-Methylmalonate semialdehyde; Enzyme N6-(lipoyl)lysine; Enzyme N6-(dihydrolipoyl)lysine; 2-(alpha-Hydroxypropyl)thiamine diphosphate; Enzyme N6-(S-propyldihydrolipoyl)lysine; 2-Methyl-trans-aconitate

Related pathways:
Glycolysis / Gluconeogenesis; Citrate cycle (TCA cycle); Glycine, serine and threonine metabolism; Cysteine and methionine metabolism; Valine, leucine and isoleucine degradation; beta-Alanine metabolism; Pyruvate metabolism; C5-Branched dibasic acid metabolism; Pantothenate and CoA biosynthesis
